One subsystem of Path2Models BMID000000141990, a genome-scale metabolic model of Rhodococcus erythropolis (strain PR4 / NBRC 100887): 22 reactions and 37 genes.
The model assigns no subsystems; reactions are grouped by the KEGG pathway of their KEGG reaction, so a group may be only a fragment of its pathway. Arrows are two-way because the pipeline did not curate directions.

1. D-fructose-1,6-bisphosphate D-glyceraldehyde-3-phosphate-lyase (glycerone-phosphate-forming), EC 4.1.2.13
   D-fructofuranose 1,6-bisphosphate(4-) <=> D-glyceraldehyde 3-phosphate + glycerone phosphate  (intracellular)
   Genes: RER_14120 or MetaCyc_GHDE_533_MONOMER or MetaCyc_GHDE_1431_MONOMER

2. D-glyceraldehyde-3-phosphate:NAD+ oxidoreductase (phosphorylating), EC 1.2.1.12, 1.2.1.13, 1.2.1.59
   H(+) + NADH(2-) + 3-phosphonato-D-glyceroyl phosphate(4-) <=> D-glyceraldehyde 3-phosphate + NAD(+) + phosphate  (intracellular)
   Genes: RER_30290 or MetaCyc_GHDE_3063_MONOMER

3. D-glyceraldehyde-3-phosphate aldose-ketose-isomerase, EC 5.3.1.1
   glycerone phosphate <=> D-glyceraldehyde 3-phosphate  (intracellular)
   Genes: RER_30310 or MetaCyc_GHDE_3065_MONOMER

4. Sedoheptulose-7-phosphate:D-glyceraldehyde-3-phosphate glycolaldehyde transferase, EC 2.2.1.1
   sedoheptulose 7-phosphate(2-) + D-glyceraldehyde 3-phosphate <=> D-xylulose 5-phosphate(2-) + D-ribose 5-phosphate  (intracellular)
   Genes: RER_30450 or MetaCyc_GHDE_3079_MONOMER

5. D-ribose-5-phosphate aldose-ketose-isomerase, EC 5.3.1.20, 5.3.1.6
   D-ribulose 5-phosphate(2-) <=> D-ribose 5-phosphate  (intracellular)
   Genes: RER_38190 or MetaCyc_GHDE_3867_MONOMER

6. D-Ribulose-5-phosphate 3-epimerase, EC 5.1.3.1
   D-xylulose 5-phosphate(2-) <=> D-ribulose 5-phosphate(2-)  (intracellular)
   Genes: RER_30190 or MetaCyc_GHDE_3053_MONOMER

7. D-Fructose 6-phosphate:D-glyceraldehyde-3-phosphate glycolaldehyde transferase, EC 2.2.1.1
   D-xylulose 5-phosphate(2-) + D-erythrose 4-phosphate(2-) <=> D-glyceraldehyde 3-phosphate + beta-D-fructofuranose 6-phosphate(2-)  (intracellular)
   Genes: RER_30450 or MetaCyc_GHDE_3079_MONOMER

8. D-Xylulose 5-phosphate D-glyceraldehyde-3-phosphate-lyase (adding phosphate; acetyl-phosphate-forming), EC 4.1.2.22, 4.1.2.9
   H2O + acetyl phosphate(2-) + D-glyceraldehyde 3-phosphate <=> D-xylulose 5-phosphate(2-) + phosphate  (intracellular)
   Genes: RER_39270 or MetaCyc_GHDE_3983_MONOMER

9. D-glyceraldehyde-3-phosphate:NADP+ oxidoreductase (phosphorylating), EC 1.2.1.13, 1.2.1.59
   H(+) + 3-phosphonato-D-glyceroyl phosphate(4-) + NADPH <=> NADP(+) + D-glyceraldehyde 3-phosphate + phosphate  (intracellular)
   Genes: RER_30290

10. (S)-malate:NADP+ oxidoreductase, EC 1.1.1.299, 1.1.1.82
   H(+) + oxaloacetate + NADPH <=> NADP(+) + (S)-malate  (intracellular)
   Genes: RER_29370

11. (S)-malate:NAD+ oxidoreductase, EC 1.1.1.299, 1.1.1.37, 1.1.1.38
   H(+) + NADH(2-) + oxaloacetate <=> NAD(+) + (S)-malate  (intracellular)
   Genes: RER_29370 or MetaCyc_GHDE_2971_MONOMER

12. (S)-malate:NAD+ oxidoreductase (decarboxylating), EC 1.1.1.38, 1.1.1.39, 1.1.1.40, 4.1.1.3
   NAD(+) + (S)-malate <=> NADH(2-) + CO(2) + pyruvate  (intracellular)
   Genes: RER_41320 or MetaCyc_GHDE_4193_MONOMER

13. phosphate:oxaloacetate carboxy-lyase (adding phosphate;phosphoenolpyruvate-forming), EC 4.1.1.31
   H(+) + oxaloacetate + phosphate <=> CO(2) + H2O + phosphoenolpyruvate  (intracellular)
   Genes: RER_30340 or RER_10900

14. ATP:oxaloacetate carboxy-lyase (transphosphorylating;phosphoenolpyruvate-forming), EC 4.1.1.49
   CO(2) + ADP + phosphoenolpyruvate <=> ATP + oxaloacetate  (intracellular)
   Genes: RER_10900 or RER_30340

15. L-Aspartate:2-oxoglutarate aminotransferase, EC 2.6.1.1
   oxaloacetate + L-glutamate <=> 2-oxoglutarate + L-aspartate(1-)  (intracellular)
   Genes: RER_03070 or RER_10480 or RER_13320 or MetaCyc_GHDE_311_MONOMER or MetaCyc_GHDE_371_MONOMER

16. L-Alanine:2-oxoglutarate aminotransferase, EC 2.6.1.2
   pyruvate + L-glutamate <=> 2-oxoglutarate + L-alanine zwitterion  (intracellular)
   Genes: RER_10480 or RER_13320 or RER_08750 or RER_03070 or MetaCyc_GHDE_1066_MONOMER or MetaCyc_GHDE_1351_MONOMER

17. (S)-Malate:NADP+ oxidoreductase(oxaloacetate-decarboxylating), EC 1.1.1.38, 1.1.1.39, 1.1.1.40, 4.1.1.3
   CO(2) + pyruvate + NADPH <=> NADP(+) + (S)-malate  (intracellular)
   Genes: MetaCyc_GHDE_4193_MONOMER

18. ATP:pyruvate,phosphate phosphotransferase, EC 2.7.9.1
   pyruvate + ATP + phosphate <=> H(+) + diphosphate(3-) + AMP + phosphoenolpyruvate  (intracellular)
   Genes: RER_08030 or MetaCyc_GHDE_820_MONOMER

19. D-Fructose-1,6-bisphosphate 1-phosphohydrolase, EC 3.1.3.11
   H2O + D-fructofuranose 1,6-bisphosphate(4-) <=> beta-D-fructofuranose 6-phosphate(2-) + phosphate  (intracellular)
   Genes: RER_42390 or RER_23890 or RER_33980 or MetaCyc_GHDE_4301_MONOMER

20. D-fructose-6-phosphate D-erythrose-4-phosphate-lyase (adding phosphate; acetyl-phosphate-forming), EC 4.1.2.22, 4.1.2.9
   H2O + D-erythrose 4-phosphate(2-) + acetyl phosphate(2-) <=> beta-D-fructofuranose 6-phosphate(2-) + phosphate  (intracellular)
   Genes: MetaCyc_GHDE_3983_MONOMER

21. Sedoheptulose 1,7-bisphosphate D-glyceraldehyde-3-phosphate-lyase, EC 4.1.2.-, 4.1.2.13
   D-erythrose 4-phosphate(2-) + glycerone phosphate <=> sedoheptulose 1,7-bisphosphate(4-)  (intracellular)
   Genes: RER_14120

22. ATP:3-phospho-D-glycerate 1-phosphotransferase, EC 2.7.2.3
   3-phosphonato-D-glyceroyl phosphate(4-) + ADP <=> 3-phospho-D-glycerate + ATP  (intracellular)
   Genes: RER_30300 or MetaCyc_GHDE_3064_MONOMER

Subsystem: Carbon fixation in photosynthetic organisms